HepG2 (SysBioChalmers/EnzymeConstrained_humanModels): Beta oxidation of di-unsaturated fatty acids (n-6) (mitochondrial)
Organism: an organism or community that the file does not name
19 reactions and 15 genes.

1. HMR_3275, EC 1.3.8.7, 1.3.8.8, 1.3.8.9, 1.3.99.-
   FAD + linoleoyl-CoA -> FADH2 + trans,cis,cis-2,9,12-octadecatrienoyl-CoA  (mitochondria)
   Genes: ACADVL or ACADL or ACADM or ACAD9

2. HMR_3277, EC 4.2.1.17
   H2O + trans,cis,cis-2,9,12-octadecatrienoyl-CoA -> (3S)-3-hydroxylinoleoyl-CoA  (mitochondria)
   Genes: HADHA or ECHS1

3. HMR_3278, EC 1.1.1.35, 1.1.1.211
   (3S)-3-hydroxylinoleoyl-CoA + NAD+ -> 3-oxolinoleoyl-CoA + H+ + NADH  (mitochondria)
   Genes: HSD17B10 or HADHA or HADH

4. HMR_3279, EC 2.3.1.16, 1.1.1.211
   3-oxolinoleoyl-CoA + CoA -> acetyl-CoA + cis,cis-palmito-7,10-dienoyl-CoA  (mitochondria)
   Genes: HADHA or HADHB or ACAA2

5. HMR_3280, EC 1.3.8.7, 1.3.8.8, 1.3.8.9, 1.3.99.-
   cis,cis-palmito-7,10-dienoyl-CoA + FAD -> FADH2 + trans,cis,cis-2,7,10-hexadecatrienoyl-CoA  (mitochondria)
   Genes: ACADVL or ACADL or ACADM or ACAD9

6. HMR_3281, EC 4.2.1.17
   H2O + trans,cis,cis-2,7,10-hexadecatrienoyl-CoA -> (3S)-3-hydroxy-cis,cis-palmito-7,10-dienoyl-CoA  (mitochondria)
   Genes: HADHA or ECHS1

7. HMR_3282, EC 1.1.1.35, 1.1.1.211
   (3S)-3-hydroxy-cis,cis-palmito-7,10-dienoyl-CoA + NAD+ -> 3-oxo-cis,cis-7,10-hexadecadienoyl-CoA + H+ + NADH  (mitochondria)
   Genes: HSD17B10 or HADHA or HADH

8. HMR_3283, EC 2.3.1.16, 1.1.1.211
   3-oxo-cis,cis-7,10-hexadecadienoyl-CoA + CoA -> acetyl-CoA + cis,cis-myristo-5,8-dienoyl-CoA  (mitochondria)
   Genes: HADHA or HADHB or ACAA2

9. HMR_3284, EC 1.3.8.7, 1.3.8.8, 1.3.8.9, 1.3.99.-
   cis,cis-myristo-5,8-dienoyl-CoA + FAD -> FADH2 + trans-2-cis,cis-5,8-tetradecatrienoyl-CoA  (mitochondria)
   Genes: ACADVL or ACADL or ACADM or ACAD9

10. HMR_3285, EC 4.2.1.17
   H2O + trans-2-cis,cis-5,8-tetradecatrienoyl-CoA -> 3(S)-hydroxy-(5Z,8Z)-tetradecadienoyl-CoA  (mitochondria)
   Genes: HADHA or ECHS1

11. HMR_3286, EC 1.1.1.35, 1.1.1.211
   3(S)-hydroxy-(5Z,8Z)-tetradecadienoyl-CoA + NAD+ -> 3-oxo-cis,cis-5,8-tetradecadienoyl-CoA + H+ + NADH  (mitochondria)
   Genes: HSD17B10 or HADHA or HADH

12. HMR_3287, EC 2.3.1.16, 1.1.1.211
   3-oxo-cis,cis-5,8-tetradecadienoyl-CoA + CoA -> acetyl-CoA + cis,cis-3,6-dodecadienoyl-CoA  (mitochondria)
   Genes: HADHA or HADHB or ACAA2

13. HMR_3288, EC 5.3.3.8, 5.3.3.-
   cis,cis-3,6-dodecadienoyl-CoA + FAD -> FADH2 + trans,cis-lauro-2,6-dienoyl-CoA  (mitochondria)
   Genes: ECH1 or ECI1 or ECI2

14. HMR_3290, EC 4.2.1.17
   H2O + trans,cis-lauro-2,6-dienoyl-CoA -> (3S)-3-hydroxydodec-cis-6-enoyl-CoA  (mitochondria)
   Genes: HADHA or ECHS1

15. HMR_3292, EC 1.1.1.35, 1.1.1.211
   (3S)-3-hydroxydodec-cis-6-enoyl-CoA + NAD+ -> 3-oxolaur-6-cis-enoyl-CoA + H+ + NADH  (mitochondria)
   Genes: HSD17B10 or HADHA or HADH

16. HMR_3293, EC 2.3.1.16, 1.1.1.211
   3-oxolaur-6-cis-enoyl-CoA + CoA -> 4-cis-decenoyl-CoA + acetyl-CoA  (mitochondria)
   Genes: HADHA or HADHB or ACAA2

17. HMR_3294, EC 1.3.8.7, 1.3.8.8, 1.3.8.9, 1.3.99.-
   4-cis-decenoyl-CoA + FAD -> 2-trans-4-cis-decadienoyl-CoA + FADH2  (mitochondria)
   Genes: ACADVL or ACADL or ACADM or ACAD9

18. 2, 4-Dienoyl Coenzyme A Reductase (NADPH), EC 1.3.1.34
   2-trans-4-cis-decadienoyl-CoA + NAD+ -> H+ + NADH + trans-3-decenoyl-CoA  (mitochondria)
   Genes: DECR1 or DECR2

19. HMR_3298, EC 5.3.3.8
   (2E)-decenoyl-CoA <-> trans-3-decenoyl-CoA  (mitochondria)
   Genes: ECI1 or ECI2